# Inositol phosphate metabolism - Acetobacter pasteurianus 386B
KEGG pathway apk00562
Organism: Acetobacter pasteurianus 386B (Prokaryotes > Bacteria > Alphaproteobacteria > Acetobacter)
Projected from a reference pathway through KEGG orthologs, so not all of it need apply to this organism.
Class: Metabolism > Carbohydrate metabolism

Reactions
1D-myo-Inositol 3-phosphate => myo-Inositol. 1D-myo-Inositol 3-phosphate + H2O <=> myo-Inositol + Orthophosphate (R01187, EC 3.1.3.25). Catalysed by myo-inositol-1(or 4)-monophosphatase: suhB (APA386B_722), suhB (APA386B_2690).
1-Phosphatidyl-D-myo-inositol => Inositol 1-phosphate. 1-Phosphatidyl-D-myo-inositol + H2O <=> Inositol 1-phosphate + 1,2-Diacyl-sn-glycerol (R03332, EC 3.1.4.3). Catalysed by phospholipase C: plcN (APA386B_447).
Inositol 1-phosphate => myo-Inositol. Inositol 1-phosphate + H2O <=> myo-Inositol + Orthophosphate (R01185, EC 3.1.3.25). Catalysed by myo-inositol-1(or 4)-monophosphatase: suhB.
3-Oxopropanoate => Acetyl-CoA. 3-Oxopropanoate + CoA + NAD+ <=> Acetyl-CoA + CO2 + NADH + H+ (R00705, EC 1.2.1.18, 1.2.1.27). Catalysed by malonate-semialdehyde dehydrogenase (acetylating) / methylmalonate-semialdehyde dehydrogenase: mmsA (APA386B_211).
3-Oxopropanoate => Acetyl-CoA. 3-Oxopropanoate + CoA + NADP+ <=> Acetyl-CoA + CO2 + NADPH + H+ (R00706, EC 1.2.1.18). Catalysed by malonate-semialdehyde dehydrogenase (acetylating) / methylmalonate-semialdehyde dehydrogenase: mmsA.
Glycerone phosphate => D-Glyceraldehyde 3-phosphate. D-Glyceraldehyde 3-phosphate <=> Glycerone phosphate (R01015, EC 5.3.1.1). Catalysed by triosephosphate isomerase (TIM): tpiA (APA386B_2746).
myo-Inositol 4-phosphate => myo-Inositol. myo-Inositol 4-phosphate + H2O <=> myo-Inositol + Orthophosphate (R01186, EC 3.1.3.25). Catalysed by myo-inositol-1(or 4)-monophosphatase: suhB.
Phytic acid => Inositol 1,2,3,5,6-pentakisphosphate. Phytic acid + H2O <=> Inositol 1,2,3,5,6-pentakisphosphate + Orthophosphate (R03372, EC 3.1.3.26). Catalysed by 4-phytase / acid phosphatase: appA (APA386B_1808).
